One subsystem of AGORA 1.03 Staphylococcus warneri SG1, a genome-scale metabolic model of Staphylococcus warneri SG1: 5 reactions and 7 genes.

1. nitric oxide dioxygenase, EC 1.14.12.17
   NADH + 2 Nitric oxide + 2 O2 → H+ + NAD+ + 2 Nitrate  (cytosol)
   Genes: g.31042.CDS.1900

2. Nitrate reductase (Ubiquinol-8)
   2 H+ [cytosol] + Nitrate [cytosol] + Ubiquinol-8 [cytosol] → H2O [cytosol] + 2 H+ [extracellular space] + Nitrite [cytosol] + Ubiquinone-8 [cytosol]
   Genes: 1194526.3.peg.489 and 1194526.3.peg.490 and 1194526.3.peg.491 and 1194526.3.peg.492 and 1194526.3.peg.493

3. Nitrate reductase (Menaquinol-8)
   2 H+ [cytosol] + Menaquinol 8 [cytosol] + Nitrate [cytosol] → H2O [cytosol] + 2 H+ [extracellular space] + Menaquinone 8 [cytosol] + Nitrite [cytosol]
   Genes: 1194526.3.peg.489 and 1194526.3.peg.490 and 1194526.3.peg.491 and 1194526.3.peg.492 and 1194526.3.peg.493

4. nitrate reductase NADPH
   H+ + NADPH + Nitrate → H2O + NADP+ + Nitrite  (cytosol)
   Genes: g.31042.CDS.1389

5. nitric oxide dioxygenase, EC 1.14.12.17
   NADPH + 2 Nitric oxide + 2 O2 → H+ + NADP+ + 2 Nitrate  (cytosol)
   Genes: g.31042.CDS.1900

Genes: 1194526.3.peg.489, 1194526.3.peg.490, 1194526.3.peg.491, 1194526.3.peg.492, 1194526.3.peg.493, g.31042.CDS.1900, g.31042.CDS.1389

Subsystem: Nitrogen metabolism